Metabolism of xenobiotics by cytochrome P450 in Actinomyces johnsonii
Subsystem of 544581.4 (emmamglass/ProbioticsAndWomensHealth), a genome-scale metabolic model of Actinomyces johnsonii. It holds 20 reactions and 3 genes.
The model file names no subsystems; reactions are grouped by the subsystem or pathway that their identifiers have in BiGG, VMH, KEGG or MetaCyc, so a group may be only a fragment of its pathway.
Identifiers like lpt:zj316_0295 are KEGG genes, often of other species, which seem to stand in for this genome's matching genes.

reaction | equation | compartment | EC | gene rule | PMID
rxn32682_c: Trichloroethanol:NAD+ oxidoreductase | Chloral hydrate + NADH + H+ <-> Trichloroethanol + H2O + NAD | cytosol | 1.1.1.1 | lpt:zj316_0295 or blo:BL1090 | -
rxn16246_c: glutathione-S-transferase | 2,3-Epoxyaflatoxin B1 + GSH <-> Aflatoxin B1exo-8,9-epoxide-GSH | cytosol | 2.5.1.18 | rsy:RSUY_14130 | -
rxn04895_c: 1,1-Dichloroethylene-Epoxide:Glutathione S-(Chloroepoxyethyl)Transferase [2-(S-Glutathionyl)Acetyl-Chloride-Forming] | 2,2-Dichlorooxirane + GSH <-> 2-(S-Glutathionyl)acetyl chloride + H+ + Cl- | cytosol | 2.5.1.18 | rsy:RSUY_14130 | -
rxn04903_c: Trichloroethene:Glutathione S-(1,2-Dichlorovinyl)Transferase | TCE + GSH <-> DCVG + H+ + Cl- | cytosol | 2.5.1.18 | rsy:RSUY_14130 | -
rxn07181_c: 2-(S-Glutathionyl)Acetyl-Chloride:Glutathione 2-(S-Glutathionyl)Acetyltransferase | GSH + 2-(S-Glutathionyl)acetyl chloride <-> 2-(S-Glutathionyl)acetyl glutathione + H+ + Cl- | cytosol | 2.5.1.18 | rsy:RSUY_14130 | -
rxn04896_c: Chloroacetyl-Chloride:Glutathione S-Chloroacetyltransferase | Chloroacetyl chloride + GSH <-> S-(2-Chloroacetyl)glutathione + H+ + Cl- | cytosol | 2.5.1.18 | rsy:RSUY_14130 | -
rxn04832_c: 1-Nitro-5-Hydroxy-6-Glutathionyl-5,6-Dihydronaphthalene Glutathione-Lyase (Epoxide-Forming) | 1-Nitronaphthalene-5,6-oxide + GSH <-> 1-Nitro-5-hydroxy-6-glutathionyl-5,6-dihydronaphthalene | cytosol | 2.5.1.18 | rsy:RSUY_14130 | -
rxn04830_c: 1-Nitro-7-Hydroxy-8-Glutathionyl-7,8-Dihydronaphthalene Glutathione-Lyase (Epoxide-Forming) | 1-Nitronaphthalene-7,8-oxide + GSH <-> 1-Nitro-7-hydroxy-8-glutathionyl-7,8-dihydronaphthalene | cytosol | 2.5.1.18 | rsy:RSUY_14130 | -
rxn04873_c: 2,3-Dihydro-2-S-Glutathionyl-3-Hydroxy Bromobenzene Glutathione-Lyase (Epoxide-Forming) | Bromobenzene-2,3-oxide + GSH <-> 2,3-Dihydro-2-S-glutathionyl-3-hydroxy bromobenzene | cytosol | 2.5.1.18 | rsy:RSUY_14130 | -
rxn15652_c: 7,8-dihydro-7-hydroxy-8-S-glutathionyl-benzo[a]pyrene hydrolase | Benzo[a]pyrene-cis-7,8-dihydrodiol + GSH <-> 7,8-Dihydro-7-hydroxy-8-S-glutathionyl-benzo[a]pyrene + H2O | cytosol | 2.5.1.18 | rsy:RSUY_14130 | -
rxn04811_c: (1S)-Hydroxy-(2S)-Glutathionyl-1,2-Dihydronaphthalene Glutathione-Lyase (Epoxide-Forming) | (1S,2R)-Naphthalene epoxide + GSH <-> (1S)-Hydroxy-(2S)-glutathionyl-1,2-dihydronaphthalene | cytosol | 2.5.1.18 | rsy:RSUY_14130 | -
rxn04894_c: S-(2,2-Dichloro-1-Hydroxy)Ethyl-Glutathione 2,2-Dichloroacetaldehyde-Lyase (Glutathione-Forming) | 2,2-Dichloroacetaldehyde + GSH <-> S-(2,2-Dichloro-1-hydroxy)ethyl glutathione | cytosol | 2.5.1.18 | rsy:RSUY_14130 | -
rxn04886_c: 4,5-Dihydro-4-Hydroxy-5-S-Glutathionyl-Benzo[A]Pyrene Glutathione-Lyase (Epoxide-Forming) | Benzo[a]pyrene-4,5-oxide + GSH <-> 4,5-Dihydro-4-hydroxy-5-S-glutathionyl-benzo[a]pyrene | cytosol | 2.5.1.18 | rsy:RSUY_14130 | -
rxn31883_c: 2-Bromoacetaldehyde:Glutathione S-(Formylmethyl)Transferase | 2-Bromoacetaldehyde + GSH <-> HBr + S-(Formylmethyl)glutathione + H+ | cytosol | 2.5.1.18 | rsy:RSUY_14130 | -
rxn32152_c: 1,2-Dibromoethane:Glutathione Ethylenetransferase | 1,2-Dibromoethane + GSH <-> Glutathione episulfonium ion + H+ + 2 HBr | cytosol | 2.5.1.18 | rsy:RSUY_14130 | -
rxn04810_c: (1R)-Glutathionyl-(2R)-Hydroxy-1,2-Dihydronaphthalene Glutathione-Lyase (Epoxide-Forming) | GSH + (1S,2R)-Naphthalene epoxide <-> (1R)-Glutathionyl-(2R)-hydroxy-1,2-dihydronaphthalene | cytosol | 2.5.1.18 | rsy:RSUY_14130 | -
rxn04872_c: 3,4-Dihydro-3-Hydroxy-4-S-Glutathionyl Bromobenzene Glutathione-Lyase (Epoxide-Forming) | Bromobenzene-3,4-oxide + GSH <-> 3,4-Dihydro-3-hydroxy-4-S-glutathionyl bromobenzene | cytosol | 2.5.1.18 | rsy:RSUY_14130 | -
rxn04833_c: 1-Nitro-5-Glutathionyl-6-Hydroxy-5,6-Dihydronaphthalene Glutathione-Lyase (Epoxide-Forming) | GSH + 1-Nitronaphthalene-5,6-oxide <-> 1-Nitro-5-glutathionyl-6-hydroxy-5,6-dihydronaphthalene | cytosol | 2.5.1.18 | rsy:RSUY_14130 | -
rxn04809_c: (1R)-Hydroxy-(2R)-Glutathionyl-1,2-Dihydronaphthalene Glutathione-Lyase (Epoxide-Forming) | (1R,2S)-Naphthalene epoxide + GSH <-> (1R)-Hydroxy-(2R)-glutathionyl-1,2-dihydronaphthalene | cytosol | 2.5.1.18 | rsy:RSUY_14130 | -
rxn04831_c: 1-Nitro-7-Glutathionyl-8-Hydroxy-7,8-Dihydronaphthalene Glutathione-Lyase (Epoxide-Forming) | GSH + 1-Nitronaphthalene-7,8-oxide <-> 1-Nitro-7-glutathionyl-8-hydroxy-7,8-dihydronaphthalene | cytosol | 2.5.1.18 | rsy:RSUY_14130 | -